chorismate biosynthesis from 3-dehydroquinate in an organism or community that the file does not name
Subsystem of bsubtilis (hollowjellyfish0405/GEM-Analysis-gapseq-AlphaGEM-Zebrafish), a genome-scale metabolic model of an organism or community that the file does not name. It holds 6 reactions and 5 genes.

- ATP + Shikimate => H+ + ADP + 3-phosphoshikimate in the cytosol. ATP:shikimate 3-phosphotransferase (EC 2.7.1.71), encoded by sp_P37944_P37944.
- Phosphoenolpyruvate + 3-phosphoshikimate <=> Phosphate + 5-O--1-Carboxyvinyl-3-phosphoshikimate in the cytosol. Phosphoenolpyruvate:3-phosphoshikimate 5-O-(1-carboxyvinyl)-transferase (EC 2.5.1.19), encoded by sp_P20691_P20691.
- 5-O--1-Carboxyvinyl-3-phosphoshikimate => Phosphate + Chorismate in the cytosol. 5-O-(1-Carboxyvinyl)-3-phosphoshikimate phosphate-lyase (chorismate-forming) (EC 4.2.3.5, 4.6.1.4), encoded by sp_P31104_P31104.
- NADP + Shikimate <=> H+ + NADPH + 3-Dehydroshikimate in the cytosol. Shikimate:NADP+ 3-oxidoreductase (EC 1.1.1.25), encoded by sp_P54374_P54374.
- NADP + Shikimate <=> H+ + NADPH + 5-Dehydroshikimate in the cytosol. Shikimate:NADP+ 5-oxidoreductase (EC 1.1.1.25), encoded by sp_P54374_P54374.
- 5-Dehydroquinate => H2O + 3-Dehydroshikimate in the cytosol. 3-Dehydroquinate hydro-lyase (EC 4.2.1.10), encoded by sp_P35146_P35146.